One subsystem of Generated from BioCyc Pathway/Genome Database (streppneumo/isp), a genome-scale metabolic model of an organism or community that the file does not name: 4 reactions.
The model file names no subsystems; reactions are grouped by the subsystem or pathway that their identifiers have in BiGG, VMH, KEGG or MetaCyc, so a group may be only a fragment of its pathway.

reaction | equation | compartment | EC | gene rule | PMID
RXN-9558 | a cis-vaccen-2-enoyl-[acp]: + NADPH: C21H26N7O17P3 + H+: H -> a cis-vaccenoyl-[acp]: + NADP+: C21H25N7O17P3 | CCO-CYTOSOL | - | - | -
RXN-9555 | a cis-vaccenoyl-[acp]: + H2O: H2O -> cis-vaccenate: C18H33O2 + a holo-[acyl-carrier protein]: + H+: H | CCO-CYTOSOL | - | - | -
3-oxo-cis-vaccenoyl-[acyl-carrier protein] reductase | a 3-oxo-cis-vaccenoyl-[acp]: + NADPH: C21H26N7O17P3 + H+: H -> a (R)-3-hydroxy-cis-vaccenoyl-[acp]: + NADP+: C21H25N7O17P3 | CCO-CYTOSOL | - | - | -
3-hydroxy-cis-vaccenoyl-[acyl-carrier protein] dehydratase | a (R)-3-hydroxy-cis-vaccenoyl-[acp]: -> a cis-vaccen-2-enoyl-[acp]: + H2O: H2O | CCO-CYTOSOL | - | - | -

Subsystem: cis-vaccenate biosynthesis